One subsystem of SRR9275443.asm1 (Gibbons-Lab/2021_microbiome_course_data), a genome-scale metabolic model of an organism or community that the file does not name: 33 reactions and 4 genes.
The model file names no subsystems; reactions are grouped by the subsystem or pathway that their identifiers have in BiGG, VMH, KEGG or MetaCyc, so a group may be only a fragment of its pathway.

reaction | equation | compartment | EC | gene rule | PMID
Acetyl-CoA C-acyltransferase (hexanoyl-CoA) (r) | Acetyl-CoA + Hexanoyl-CoA (n-C6:0CoA) <=> 3-Oxooctanoyl-CoA + CoA | cytosol | 2.3.1.9 | - | -
3-hydroxyacyl-CoA dehydrogenase (3-oxooctanoyl-CoA) | 3-Oxooctanoyl-CoA + H+ + NADH <=> (S)-3-Hydroxyoctanoyl-CoA + NAD+ | cytosol | 1.1.1.211, 1.1.1.35 | k141_33_91 | -
3-hydroxyacyl-CoA dehydratase (3-hydroxyoctanoyl-CoA) | (S)-3-Hydroxyoctanoyl-CoA <=> H2O + Trans-Oct-2-enoyl-CoA | cytosol | 4.2.1.17, 4.2.1.74 | k141_33_91 | -
3-hydroxyacyl-CoA dehydrogenase (3-oxooctanoyl-CoA) | (S)-3-Hydroxyoctanoyl-CoA + NAD+ => 3-Oxooctanoyl-CoA + H+ + NADH | cytosol | 1.1.1.211, 1.1.1.35 | k141_33_91 | -
Acetyl-CoA carboxylase | Acetyl-CoA + ATP + Bicarbonate => ADP + H+ + Malonyl CoA + Phosphate | cytosol | 6.4.1.2 | k141_56_204 or k141_56_205 or (k141_56_204 and k141_56_205) | -
Malonyl-CoA-ACP transacylase | Acyl carrier protein + Malonyl CoA <=> CoA + Malonyl-[acyl-carrier protein] | cytosol | 2.3.1.-, 2.3.1.0, 2.3.1.39, 2.3.1.85, 2.3.1.86 | k141_56_203 | -
Acyl-CoA dehydrogenase (decanoyl-CoA) | Decanoyl-CoA (n-C10:0CoA) + FAD <=> Trans-Dec-2-enoyl-CoA + FADH2 | cytosol | 1.3.99.3 | - | -
3-hydroxyacyl-CoA dehydratase (3-hydroxydecanoyl-CoA) | (S)-3-Hydroxydecanoyl-CoA <=> Trans-Dec-2-enoyl-CoA + H2O | cytosol | 4.2.1.17, 4.2.1.74 | k141_33_91 | -
3-cis-2-trans-enoyl-CoA isomerase | Tetradecenoyl-CoA (n-C14:1CoA) <=> Trans-Tetradec-2-enoyl-CoA | cytosol | 5.3.3.8 | k141_33_91 | -
3-hydroxyacyl-CoA dehydratase (3-hydroxytetradecanoyl-CoA) | (S)-3-Hydroxytetradecanoyl-CoA <=> H2O + Trans-Tetradec-2-enoyl-CoA | cytosol | 4.2.1.17, 4.2.1.74 | k141_33_91 | -
3-cis-2-trans-enoyl-CoA isomerase | Hexadecenoyl-CoA (n-C16:1CoA) <=> Trans-Hexadec-2-enoyl-CoA | cytosol | 5.3.3.8 | k141_33_91 | -
3-hydroxyacyl-CoA dehydratase (3-hydroxyhexadecanoyl-CoA) | (S)-3-Hydroxyhexadecanoyl-CoA <=> H2O + Trans-Hexadec-2-enoyl-CoA | cytosol | 4.2.1.17, 4.2.1.74 | k141_33_91 | -
3-cis-2-trans-enoyl-CoA isomerase | Octadecenoyl-CoA (n-C18:1CoA) <=> Trans-Octadec-2-enoyl-CoA | cytosol | 5.3.3.8 | k141_33_91 | -
3-hydroxyacyl-CoA dehydratase (3-hydroxyoctadecanoyl-CoA) | (S)-3-Hydroxyoctadecanoyl-CoA <=> H2O + Trans-Octadec-2-enoyl-CoA | cytosol | 4.2.1.134, 4.2.1.17 | k141_33_91 | -
3-hydroxyacyl-CoA dehydrogenase (3-hydroxyacyl-CoA dehydrogenase (3-oxovaleryl-CoA)) | 3-Ocopentanoyl-CoA + H+ + NADH <=> 3-Hydroxypentoyl-CoA + NAD+ | cytosol | - | k141_33_91 | -
3-hydroxyacyl-CoA dehydratase (3-hydroxypentanoyl-CoA) | 3-Hydroxypentoyl-CoA <=> H2O + Pent-2-enoyl-CoA | cytosol | - | k141_33_91 | -
3-hydroxyacyl-CoA dehydratase (3-hydroxybutanoyl-CoA) | (S)-3-Hydroxybutanoyl-CoA <=> Crotonoyl-CoA + H2O | cytosol | 4.2.1.150, 4.2.1.17, 4.2.1.55 | k141_33_91 | -
3-hydroxyacyl-CoA dehydratase (3-hydroxyhexanoyl-CoA) | (S)-3-Hydroxyhexanoyl-CoA <=> H2O + Trans-Hex-2-enoyl-CoA | cytosol | 4.2.1.17, 4.2.1.74 | k141_33_91 | -
3-hydroxyacyl-CoA dehydratase (3-hydroxydodecanoyl-CoA) | (S)-3-Hydroxydodecanoyl-CoA <=> Trans-Dodec-2-enoyl-CoA + H2O | cytosol | 4.2.1.17, 4.2.1.74 | k141_33_91 | -
3-hydroxyacyl-CoA dehydrogenase (acetoacetyl-CoA) | Acetoacetyl-CoA + H+ + NADH <=> (S)-3-Hydroxybutanoyl-CoA + NAD+ | cytosol | 1.1.1.35 | k141_33_91 | -
3-hydroxyacyl-CoA dehydrogenase (acetoacetyl-CoA) | (S)-3-Hydroxybutanoyl-CoA + NAD+ => Acetoacetyl-CoA + H+ + NADH | cytosol | 1.1.1.35 | k141_33_91 | -
3-hydroxyacyl-CoA dehydrogenase (3-oxohexanoyl-CoA) | 3-Oxohexanoyl-CoA + H+ + NADH <=> (S)-3-Hydroxyhexanoyl-CoA + NAD+ | cytosol | 1.1.1.211, 1.1.1.35 | k141_33_91 | -
3-hydroxyacyl-CoA dehydrogenase (3-oxohexanoyl-CoA) | (S)-3-Hydroxyhexanoyl-CoA + NAD+ => 3-Oxohexanoyl-CoA + H+ + NADH | cytosol | 1.1.1.211, 1.1.1.35 | k141_33_91 | -
3-hydroxyacyl-CoA dehydrogenase (3-oxodecanoyl-CoA) | 3-Oxodecanoyl-CoA + H+ + NADH <=> (S)-3-Hydroxydecanoyl-CoA + NAD+ | cytosol | 1.1.1.211, 1.1.1.35 | k141_33_91 | -
3-hydroxyacyl-CoA dehydrogenase (3-oxodecanoyl-CoA) | (S)-3-Hydroxydecanoyl-CoA + NAD+ => 3-Oxodecanoyl-CoA + H+ + NADH | cytosol | 1.1.1.211, 1.1.1.35 | k141_33_91 | -
3-hydroxyacyl-CoA dehydrogenase (3-oxododecanoyl-CoA) | 3-Oxododecanoyl-CoA + H+ + NADH <=> (S)-3-Hydroxydodecanoyl-CoA + NAD+ | cytosol | 1.1.1.211, 1.1.1.35 | k141_33_91 | -
3-hydroxyacyl-CoA dehydrogenase (3-oxododecanoyl-CoA) | (S)-3-Hydroxydodecanoyl-CoA + NAD+ => 3-Oxododecanoyl-CoA + H+ + NADH | cytosol | 1.1.1.211, 1.1.1.35 | k141_33_91 | -
3-hydroxyacyl-CoA dehydrogenase (3-oxotetradecanoyl-CoA) | 3-Oxotetradecanoyl-CoA + H+ + NADH <=> (S)-3-Hydroxytetradecanoyl-CoA + NAD+ | cytosol | 1.1.1.211, 1.1.1.35 | k141_33_91 | -
3-hydroxyacyl-CoA dehydrogenase (3-oxotetradecanoyl-CoA) | (S)-3-Hydroxytetradecanoyl-CoA + NAD+ => 3-Oxotetradecanoyl-CoA + H+ + NADH | cytosol | 1.1.1.211, 1.1.1.35 | k141_33_91 | -
3-hydroxyacyl-CoA dehydrogenase (3-oxohexadecanoyl-CoA) | 3-Oxohexadecanoyl-CoA + H+ + NADH <=> (S)-3-Hydroxyhexadecanoyl-CoA + NAD+ | cytosol | 1.1.1.211, 1.1.1.35 | k141_33_91 | -
3-hydroxyacyl-CoA dehydrogenase (3-oxohexadecanoyl-CoA) | (S)-3-Hydroxyhexadecanoyl-CoA + NAD+ => 3-Oxohexadecanoyl-CoA + H+ + NADH | cytosol | 1.1.1.211, 1.1.1.35 | k141_33_91 | -
3-hydroxyacyl-CoA dehydrogenase (3-oxooctadecanoyl-CoA), peroxisomal | 3-Oxooctadecanoyl-CoA + H+ + NADH <=> (S)-3-Hydroxyoctadecanoyl-CoA + NAD+ | cytosol | 1.1.1.35 | k141_33_91 | -
3-hydroxyacyl-CoA dehydrogenase (3-oxooctadecanoyl-CoA) | (S)-3-Hydroxyoctadecanoyl-CoA + NAD+ => 3-Oxooctadecanoyl-CoA + H+ + NADH | cytosol | 1.1.1.35 | k141_33_91 | -

Subsystem: Membrane Lipid Metabolism